Organism: Bos taurus
Category: Metabolite Pathway / Metabolic
Propagated by homology from SMP0018486

Description
A triglyceride (TG, triacylglycerol, TAG, or triacylglyceride) is an ester derived from glycerol and three fatty acids. Triglycerides are the main constituents of body fat in humans and other animals, as well as vegetable fat. They are also present in the blood to enable the bidirectional transference of adipose fat and blood glucose from the liver, and are a major component of human skin oils. (Wikipedia) De novo biosynthesis of triglycerides is also known as the phosphatidic acid pathway, and it is mainly associated with the liver and adipose tissue. All membrane-localized enzymes are coloured dark green in the image. First, dihydroxyacetone phosphate (or glycerone phosphate) from glycolysis is used by the cytosolic enzyme glycerol-3-phosphate dehydrogenase [NAD(+)] to synthesize sn-glycerol 3-phosphate. Second, the mitochondrial outer membrane enzyme glycerol-3-phosphate acyltransferase esterifies an acyl-group to the sn-1 position of sn-glycerol 3-phosphate to form 1-acyl-sn-glycerol 3-phosphate (lysophosphatidic acid or LPA). The next three steps are localized to the endoplasmic reticulum membrane. The enzyme 1-acyl-sn-glycerol-3-phosphate acyltransferase converts LPA into phosphatidic acid (1,2-diacyl-sn-glycerol 3-phosphate) by esterifying an acyl-group to the sn-2 position of the glycerol backbone. Next, magnesium-dependent phosphatidate phosphatase catalyzes the conversion of phosphatidic acid into diacylglycerol. Last, the enzyme diacylglycerol O-acyltransferase synthesizes triacylglycerol from diacylglycerol and a fatty acyl-CoA.

Reactions among these elements
1. Dihydroxyacetone phosphate + NADH => Glycerol 3-phosphate + NAD; enzyme: Glycerol-3-phosphate dehydrogenase [NAD(+)], cytoplasmic (GPD1)
2. Stearoyl-CoA + Glycerol 3-phosphate => Coenzyme A + LysoPA(18:0/0:0); enzyme: Glycerol-3-phosphate acyltransferase (GNPAT), glycerol-3-phosphate acyltransferase
3. LysoPA(18:0/0:0) + Gondoyl-CoA => Coenzyme A + PA(18:0/20:1(11Z)); enzyme: 1-Acyl-sn-glycerol-3-phosphate acyltransferase (AGPAT1)
4. PA(18:0/20:1(11Z)) + Water => DG(18:0/20:1(11Z)/0:0) + Phosphate; enzyme: Phosphatidate phosphatase
5. DG(18:0/20:1(11Z)/0:0) + Stearoyl-CoA => TG(18:0/20:1(11Z)/18:0) + Coenzyme A; enzyme: Diacylglycerol O-acyltransferase

Proteins
Glycerol-3-phosphate dehydrogenase [NAD(+)], cytoplasmic (GPD1, Q5EA88)

Metabolites
Coenzyme A; DG(18:0/20:1(11Z)/0:0); Dihydroxyacetone phosphate; Glycerol 3-phosphate; Gondoyl-CoA; Hydrogen Ion; LysoPA(18:0/0:0); NAD; NADH; PA(18:0/20:1(11Z)); Phosphate; Stearoyl-CoA; TG(18:0/20:1(11Z)/18:0); Water

References
PMID 16305752, PMID 16276094, PMID 11860120, PMID 19393038, PMID 11827942, PMID 12077321

Pathway: De Novo Triacylglycerol Biosynthesis TG(18:0/20:1(11Z)/18:0) (SMP0152328)